One subsystem of output (mishakula-group/BioEMMA_article), a genome-scale metabolic model of an organism or community that the file does not name: 18 reactions and 14 genes.

1. pyruvate:thiamin diphosphate acetaldehydetransferase (decarboxylating), EC 1.2.4.1
   H+ + Pyruvate + TPP -> CO2 + 2-Hydroxyethyl-ThPP  (cytosol)
   Genes: (GJPNBCKF_00532 or GJPNBCKF_01575 or GJPNBCKF_02109 or GJPNBCKF_03822) and GJPNBCKF_01576 and GJPNBCKF_01609

2. Ethanol:NAD+ oxidoreductase, EC 1.1.1.1
   NAD + Ethanol <-> H+ + NADH + Acetaldehyde  (cytosol)
   Genes: GJPNBCKF_01519 or GJPNBCKF_03868

3. Glycerol:NAD+ oxidoreductase, EC 1.1.1.1
   NAD + Glycerol <-> H+ + NADH + D-Glyceraldehyde  (cytosol)
   Genes: GJPNBCKF_00207 or GJPNBCKF_01519 or GJPNBCKF_03512 or GJPNBCKF_03868

4. Retinol:NAD+ oxidoreductase, EC 1.1.1.1
   NAD + Retinol <-> H+ + NADH + Retinal  (cytosol)
   Genes: GJPNBCKF_01519 or GJPNBCKF_02563 or GJPNBCKF_03868

5. Propane-1,3-diol:NAD+ 1-oxidoreductase, EC 1.1.1.1
   H+ + NADH + Propanal <-> NAD + Optal  (cytosol)
   Genes: GJPNBCKF_00851 or GJPNBCKF_01169 or GJPNBCKF_01519 or GJPNBCKF_03040 or GJPNBCKF_03868

6. Phenylethylalcohol:NAD+ oxidoreductase, EC 1.1.1.1
   NAD + 2-phenylethanol <-> H+ + NADH + alpha-Tolualdehyde  (cytosol)
   Genes: GJPNBCKF_01519 or GJPNBCKF_03868

7. 4-Hydroxyphenylethanol:NAD+ oxidoreductase, EC 1.1.1.1
   NAD + Tyrosol <-> H+ + NADH + 4-Hydroxyphenylacetaldehyde  (cytosol)
   Genes: GJPNBCKF_01519 or GJPNBCKF_03868

8. rxn03282, EC 1.1.1.1
   NAD + 5beta-Cholestane-3alpha,7alpha,26-triol <-> H+ + NADH + 3alpha,7alpha-Dihydroxy-5beta-cholestan-26-al  (cytosol)
   Genes: GJPNBCKF_01519 or GJPNBCKF_03868

9. 3,4-Dihydroxyphenylethyleneglycol:NAD+ oxidoreductase, EC 1.1.1.1
   NAD + 3,4-Dihydroxyphenylethyleneglycol <-> H+ + NADH + 3,4-Dihydroxymandelaldehyde  (cytosol)
   Genes: GJPNBCKF_01519 or GJPNBCKF_03868

10. 3-Methylbutanol:NAD(P) oxidoreductase, EC 1.1.1.1
   NAD + Isoamyl alcohol <-> H+ + NADH + 3-Methylbutanal  (cytosol)
   Genes: GJPNBCKF_01519 or GJPNBCKF_03868

11. 1-hydroxymethylnaphthalene:NAD+ oxidoreductase, EC 1.1.1.1
   NAD + 1-Naphthalenemethanol <-> H+ + NADH + 1-Naphthaldehyde  (cytosol)
   Genes: GJPNBCKF_01519 or GJPNBCKF_03868

12. (2-naphthyl)methanol:NAD+ oxidoreductase, EC 1.1.1.1
   NAD + (2-Naphthyl)methanol <-> H+ + NADH + 2-Naphthaldehyde  (cytosol)
   Genes: GJPNBCKF_01519 or GJPNBCKF_03868

13. Trichloroethanol:NAD+ oxidoreductase, EC 1.1.1.1
   H+ + NADH + Chloral hydrate -> H2O + NAD + Trichloroethanol  (cytosol)
   Genes: GJPNBCKF_01519 or GJPNBCKF_03868

14. alcophosphamide:NAD+ oxidoreductase, EC 1.1.1.1
   H+ + NADH + Aldophosphamide <-> NAD + Alcophosphamide  (cytosol)
   Genes: GJPNBCKF_01519 or GJPNBCKF_03868

15. 2-phenyl-1,3-propanediol monocarbamate:NAD+ oxidoreductase, EC 1.1.1.1
   NAD + 2-Phenyl-1,3-propanediol monocarbamate <-> H+ + NADH + 3-Carbamoyl-2-phenylpropionaldehyde  (cytosol)
   Genes: GJPNBCKF_01519 or GJPNBCKF_03868

16. 4-hydroxy-5-phenyltetrahydro-1,3-oxazin-2-one:NAD+ oxidoreductase, EC 1.1.1.1
   NAD + 4-Hydroxy-5-phenyltetrahydro-1,3-oxazin-2-one <-> H+ + NADH + 5-Phenyl-1,3-oxazinane-2,4-dione  (cytosol)
   Genes: GJPNBCKF_01519 or GJPNBCKF_03868

17. trans-3-Chloro-2-propene-1-ol:NAD+ oxidoreductase, EC 1.1.1.1
   NAD + trans-3-Chloro-2-propene-1-ol <-> H+ + NADH + 3-Chloroallyl aldehyde  (cytosol)
   Genes: GJPNBCKF_01519 or GJPNBCKF_03868

18. cis-3-Chloro-2-propene-1-ol:NAD+ oxidoreductase, EC 1.1.1.1
   NAD + cis-3-Chloro-2-propene-1-ol <-> H+ + NADH + cis-3-Chloroallyl aldehyde  (cytosol)
   Genes: GJPNBCKF_01519 or GJPNBCKF_03868

Genes: GJPNBCKF_00532, GJPNBCKF_01575, GJPNBCKF_02109, GJPNBCKF_03822, GJPNBCKF_01576, GJPNBCKF_01609, GJPNBCKF_01519, GJPNBCKF_03868, GJPNBCKF_00207, GJPNBCKF_03512, GJPNBCKF_02563, GJPNBCKF_00851, GJPNBCKF_01169, GJPNBCKF_03040

Subsystem: pyruvate fermentation to ethanol II